One subsystem of ModelinRefCondition_pgp182_9_12_c (bgoli/cbmpy-dev), a genome-scale metabolic model of an organism or community that the file does not name: 19 reactions.
The model file names no subsystems; reactions are grouped by the subsystem or pathway that their identifiers have in BiGG, VMH, KEGG or MetaCyc, so a group may be only a fragment of its pathway.

- 2-Oxoglutarate + L-Tyrosine ⇌ 3-(4-Hydroxyphenyl)pyruvate + L-Glutamate in the cytosol. tyrosine transaminase (EC 2.6.1.1, 2.6.1.5, 2.6.1.57), no gene assigned.
- 2-Oxoglutarate + L-Phenylalanine ⇌ L-Glutamate + Phenylpyruvate in the cytosol. phenylalanine transaminase (EC 2.6.1.1, 2.6.1.5, 2.6.1.57), no gene assigned.
- ATP + Shikimate → ADP + H+ + Shikimate 5-phosphate in the cytosol. shikimate kinase (EC 2.7.1.71), no gene assigned.
- 5-O-(1-Carboxyvinyl)-3-phosphoshikimate → Phosphate + chorismate in the cytosol. chorismate synthase (EC 4.2.3.5), no gene assigned.
- L-Glutamine + chorismate → H+ + L-Glutamate + Pyruvate + Anthranilate in the cytosol. anthranilate synthase (EC 4.1.3.27), no gene assigned.
- 5-Phospho-alpha-D-ribose 1-diphosphate + Anthranilate → Diphosphate + N-(5-Phospho-D-ribosyl)anthranilate in the cytosol. anthranilate phosphoribosyltransferase (EC 2.4.2.18), no gene assigned.
- N-(5-Phospho-D-ribosyl)anthranilate → 1-(2-Carboxyphenylamino)-1-deoxy-D-ribulose 5-phosphate in the cytosol. phosphoribosylanthranilate isomerase (irreversible) (EC 5.3.1.24), no gene assigned.
- H+ + 1-(2-Carboxyphenylamino)-1-deoxy-D-ribulose 5-phosphate → CO2 + H2O + C'-(3-Indolyl)-glycerol 3-phosphate in the cytosol. indole-3-glycerol-phosphate synthase (EC 4.1.1.48), no gene assigned.
- C'-(3-Indolyl)-glycerol 3-phosphate → Glyceraldehyde 3-phosphate + Indole in the cytosol. Tryptophan synthase (indoleglycerol phosphate) (EC 4.1.2.8, 4.2.1.20), no gene assigned.
- Indole + L-Serine ⇌ L-Tryptophan + H2O in the cytosol. Tryptophan synthase (indole) (EC 4.2.1.122, 4.2.1.20), no gene assigned.
- L-Serine + C'-(3-Indolyl)-glycerol 3-phosphate → H2O + Glyceraldehyde 3-phosphate + L-Tryptophan in the cytosol. tryptophan synthase (indoleglycerol phosphate) (EC 4.2.1.20), no gene assigned.
- chorismate → Prephenate in the cytosol. chorismate mutase (EC 5.4.99.5), no gene assigned.
- H+ + Prephenate → CO2 + H2O + Phenylpyruvate in the cytosol. prephenate dehydratase (EC 4.2.1.51, 4.2.1.91), no gene assigned.
- NAD+ + Prephenate → NADH + 3-(4-Hydroxyphenyl)pyruvate + CO2 in the cytosol. prephenate dehydrogenase (EC 1.3.1.12), no gene assigned.
- H2O + Indole-3-acetamide → Ammonium + Indole-3-acetate in the cytosol. amidase (EC 3.5.1.4), no gene assigned.
- H2O + 2-Phenylacetamide → Ammonium + Phenylacetic acid in the cytosol. amidase (EC 3.5.1.11, 3.5.1.4), no gene assigned.
- H2O + D-Erythrose 4-phosphate + Phosphoenolpyruvate → Phosphate + 2-Dehydro-3-deoxy-D-arabino-heptonate 7-phosphate in the cytosol. 3-deoxy-D-arabino-heptulosonate 7-phosphate synthetase (EC 2.5.1.54), no gene assigned.
- 2-Dehydro-3-deoxy-D-arabino-heptonate 7-phosphate → Phosphate + 3-Dehydroquinate in the cytosol. 3-dehydroquinate synthase (EC 4.2.3.4), no gene assigned.
- 3-Dehydroquinate → H2O + 3-Dehydroshikimate in the cytosol. 3-dehydroquinate dehydratase, irreversible (EC 4.2.1.10), no gene assigned.

Subsystem: Tyrosine, Tryptophan, and Phenylalanine Metabolism